One subsystem of Gut microbiome atlas model msp_0555, a genome-scale metabolic model of [Subdoligranulum] sp. CAG:314 & CIM:MAG 76 (metagenomic species pangenome msp_0555): 9 reactions.
The model file names no subsystems; reactions are grouped by the subsystem or pathway that their identifiers have in BiGG, VMH, KEGG or MetaCyc, so a group may be only a fragment of its pathway.

1. D-Glucitol:NAD+ 2-oxidoreductase, EC 1.1.1.14, 1.1.1.15
   NAD + Sorbitol <-> NADH + H+ + D-Fructose  (cytosol)

2. GTP:alpha-D-mannose-1-phosphate guanylyltransferase, EC 2.7.7.13
   GTP + D-Mannose1-phosphate <-> PPi + GDP-mannose  (cytosol)

3. GDPmannose 4,6-hydro-lyase, EC 4.2.1.47
   GDP-mannose -> H2O + GDP-4-dehydro-D-rhamnose  (cytosol)

4. GDP-L-fucose:NADP+ 4-oxidoreductase (3,5-epimerizing), EC 1.1.1.271
   NADPH + H+ + GDP-4-dehydro-D-rhamnose -> NADP + GDP-L-fucose  (cytosol)

5. ATP:D-fructose-1-phosphate 6-phosphotransferase, EC 2.7.1.56
   ATP + D-fructose-1-phosphate -> ADP + D-fructose-1,6-bisphosphate  (cytosol)

6. D-Fructose 1-phosphate D-glyceraldehyde-3-phosphate-lyase, EC 4.1.2.13
   D-fructose-1-phosphate -> Glycerone-phosphate + D-Glyceraldehyde  (cytosol)

7. ATP:D-allose 6-phosphotransferase, EC 2.7.1.55
   ATP + D-Allose -> ADP + D-Allose 6-phosphate  (cytosol)

8. Protein-N(pai)-phosphohistidine:sugar N(pai)-phosphotransferase, EC 2.7.1.69
   H+ + D-Mannose + Protein N-pros-phosphohistidine -> D-mannose-6-phosphate + Protein histidine  (cytosol)

9. Protein-N(pai)-phosphohistidine:sugar N(pai)-phosphotransferase, EC 2.7.1.69
   H+ + Sorbitol + Protein N-pros-phosphohistidine -> Sorbitol 6-phosphate + Protein histidine  (cytosol)

Subsystem: Fructose and mannose metabolism